A KEGG organism pathway
Organism: Francisella tularensis subsp. holarctica FSC200 (Prokaryotes > Bacteria > other Gammaproteobacteria > Francisella)
Projected from a reference pathway through KEGG orthologs, so not all of it need apply to this organism.

[Interactions and regulation (reference wiring, genes placed by orthology)]
bla/blaA inhibits beta-Lactam antibiotics.
beta-Lactam antibiotics inhibits ftsI and the complex of FTS_1631 [acrB] + FTS_1630 [acrA] + tolC/FTS_0687 [oprM].
beta-Lactam antibiotics indirectly activates ampG and oppD.
oppD indirectly activates FTS_1254 [nagZ].
ampG indirectly activates FTS_1254 [nagZ].

[Genes]
ampG (FTS_1745): major facilitator transporter [K08218]
FTS_1254: glycosyl hydrolase family protein [K01207; EC 3.2.1.52]
oppD (FTS_1610): peptide/opine/nickel uptake transporter (PepT) family protein [K15583]
bla (FTS_0870): beta-lactamase class A [K17836; EC 3.5.2.6]
blaA (FTS_0937): beta-lactamase class A [K17836; EC 3.5.2.6]
FTS_1630: membrane fusion protein [K03585]
FTS_1631: RND efflux transporter [K18138]
FTS_0687: outer membrane efflux protein [K18139]
tolC (FTS_1817): outer membrane protein tolC precursor [K12340]
ftsI (FTS_1503): cell division protein, peptidoglycan synthetase (PBP) [K03587; EC 3.4.16.4]

Name of this pathway: beta-Lactam resistance - Francisella tularensis subsp. holarctica FSC200
KEGG pathway fti01501
Class: Human Diseases > Drug resistance: antimicrobial

The beta-lactam antibiotics are the most widely used group of antibiotics, which exert their effect by interfering with the structural crosslinking of peptidoglycans in bacterial cell walls. Over the past decades, a rapid increase in the number of beta-lactam-resistant clinical isolates is observed. Bacterial resistance to beta-lactam antibiotics can be achieved by any of the following strategies: producing inactivating enzymes called beta-lactamases, altering the beta-lactam targets of penicillin-binding proteins (PBPs), reducing transport of beta-lactams into the periplasmic space via changes in porins, and using the mechanisms for exclusion of beta-lactams by way of efflux pumps. Resistance may result from intrinsic properties of organisms, through gene mutations, and through plasmid- and transposon-specified genes.
